One subsystem of Lactobacillus plantarum strain FlyG9.1.4 (Tjmoutinho/Lactobacillus), a genome-scale metabolic model of Lactiplantibacillus plantarum: 9 reactions and 11 genes.
The model file names no subsystems; reactions are grouped by the subsystem or pathway that their identifiers have in BiGG, VMH, KEGG or MetaCyc, so a group may be only a fragment of its pathway.

reaction | equation | compartment | EC | gene rule | PMID
D-sorbitol-6-phosphate:NAD 2-oxidoreductase | NAD + Sorbitol 6-phosphate <=> NADH + H+ + D-fructose-6-phosphate | cytosol | 1.1.1.140 | 1590_._606_._peg_._2577 or 1590_._606_._peg_._2577 | -
ATP:6-deoxy-L-galactose 1-phosphotransferase | ATP + L-Fucose <=> ADP + H+ + L-Fucose 1-phosphate | cytosol | 2.7.1.52 | 1590_._606_._peg_._1135 | -
ATP:D-fructose 1-phosphotransferase | ATP + D-Fructose <=> ADP + H+ + D-fructose-1-phosphate | cytosol | 2.7.1.3 | 1590_._606_._peg_._1575 | -
ATP:D-fructose-1-phosphate 6-phosphotransferase | ATP + D-fructose-1-phosphate <=> ADP + H+ + D-fructose-1,6-bisphosphate | cytosol | 2.7.1.56 | 1590_._606_._peg_._1135 or 1590_._606_._peg_._2883 | -
D-Fructose 1-phosphate D-glyceraldehyde-3-phosphate-lyase | D-fructose-1-phosphate <=> Glycerone-phosphate + D-Glyceraldehyde | cytosol | 4.1.2.13 | 1590_._606_._peg_._2201 | -
L-Rhamnulose-1-phosphate lactaldehyde-lyase | L-Rhamnulose 1-phosphate <=> Glycerone-phosphate + L-Lactaldehyde | cytosol | 4.1.2.19 | 1590_._606_._peg_._2977 or (1590_._606_._peg_._2716 or 1590_._606_._peg_._2949) | -
ATP:D-glyceraldehyde 3-phosphotransferase | ATP + D-Glyceraldehyde <=> ADP + H+ + Glyceraldehyde3-phosphate | cytosol | 2.7.1.28 | 1590_._606_._peg_._3081 | -
L-Rhamnose ketol-isomerase | L-Rhamnose <=> L-Rhamnulose | cytosol | 5.3.1.14 | 1590_._606_._peg_._2978 or 1590_._606_._peg_._2978 | -
ATP:L-rhamnulose 1-phosphotransferase | ATP + L-Rhamnulose <=> ADP + H+ + L-Rhamnulose 1-phosphate | cytosol | 2.7.1.5 | 1590_._606_._peg_._2980 | -

Genes: 1590_._606_._peg_._3081, 1590_._606_._peg_._1135, 1590_._606_._peg_._2883, 1590_._606_._peg_._2980, 1590_._606_._peg_._2577, 1590_._606_._peg_._1575, 1590_._606_._peg_._2201, 1590_._606_._peg_._2978, 1590_._606_._peg_._2977, 1590_._606_._peg_._2716, 1590_._606_._peg_._2949

Subsystem: Fructose and mannose metabolism